AGORA2 Streptococcus agalactiae GB00904: Cholesterol metabolism
Organism: Streptococcus agalactiae GB00904
4 reactions and 3 genes.

1. Dimethylallyltranstransferase (DMATT), EC 2.5.1.1
   Dimethylallyl diphosphate + Isopentenyl diphosphate → Geranyl diphosphate + Diphosphate  (cytosol)
   Genes: SAG0354_RS119350 and unknown genes

2. Geranyltranstransferase (GRTT), EC 2.5.1.10
   Geranyl diphosphate + Isopentenyl diphosphate → Farnesyl diphosphate + Diphosphate  (cytosol)
   Genes: (unknown gene and SAG0354_RS119350 and unknown genes or SAG0354_RS119350

3. Farnesyltranstransferase (FRTT), EC 2.5.1.29
   Farnesyl diphosphate + Isopentenyl diphosphate → 2-trans,6-trans,10-trans-geranylgeranyl diphosphate(3-) + Diphosphate  (cytosol)
   Genes: SAG0354_RS117495

4. Farnesyltranstransferase (Trans, Trans, Cis-Geranylgeranyl Diphosphate-Generating) (FT), EC 2.5.1.-
   Farnesyl diphosphate + Isopentenyl diphosphate → Diphosphate + trans,trans,cis-Geranylgeranyl diphosphate  (cytosol)
   Genes: SAG0354_RS118580

Genes: SAG0354_RS119350, SAG0354_RS117495, SAG0354_RS118580